One subsystem of Path2Models BMID000000142131, a genome-scale metabolic model of Spirochaeta thermophila (strain ATCC 700085 / DSM 6578 / Z-1203): 25 reactions and 19 genes.
The model assigns no subsystems; reactions are grouped by the KEGG pathway of their KEGG reaction, so a group may be only a fragment of its pathway. Arrows are two-way because the pipeline did not curate directions.

1. 2-(Nomega-L-arginino)succinate arginine-lyase (fumarate-forming), EC 4.3.2.1
   L-argininium(1+) + fumarate(2-) <-> (N(omega)-L-arginino)succinate(1-)  (intracellular)
   Genes: Spith_0820

2. L-Citrulline:L-aspartate ligase (AMP-forming), EC 6.3.4.5
   H(+) + diphosphate(3-) + AMP + (N(omega)-L-arginino)succinate(1-) <-> L-citrulline zwitterion + ATP + L-aspartate(1-)  (intracellular)
   Genes: Spith_2056

3. L-Glutamate:ammonia ligase (ADP-forming), EC 6.3.1.2
   H(+) + L-glutamine zwitterion + ADP + phosphate <-> NH4(+) + ATP + L-glutamate  (intracellular)
   Genes: Spith_0267

4. acetyl-CoA:L-glutamate N-acetyltransferase, EC 2.1.4.1, 2.3.1.1
   H(+) + CoA + N-acetyl-L-glutamate(2-) <-> acetyl-CoA(4-) + L-glutamate  (intracellular)
   Genes: Spith_1742 or Spith_1803

5. N2-Acetyl-L-ornithine:2-oxoglutarate aminotransferase, EC 2.6.1.11
   2-oxoglutarate + N(2)-acetyl-L-ornithine zwitterion <-> 2-acetamido-5-oxopentanoate + L-glutamate  (intracellular)
   Genes: Spith_2055

6. N-acetyl-L-glutamate-5-semialdehyde:NADP+ 5-oxidoreductase (phosphrylating), EC 1.2.1.38
   H(+) + N-acetyl-L-gamma-glutamyl phosphate(3-) + NADPH <-> 2-acetamido-5-oxopentanoate + NADP(+) + phosphate  (intracellular)
   Genes: Spith_2053

7. L-Proline:NADP+ 5-oxidoreductase, EC 1.5.1.2
   2 H(+) + (S)-1-pyrroline-5-carboxylate + NADPH <-> L-proline + NADP(+)  (intracellular)
   Genes: Spith_1987

8. trans-4-Hydroxy-L-proline:NADP+ 5-oxidoreductase, EC 1.5.1.12, 1.5.1.2
   H(+) + H(+) + NADPH + 1-pyrroline-3-hydroxy-5-carboxylate <-> NADP(+) + trans-4-hydroxy-L-proline zwitterion  (intracellular)
   Genes: Spith_1987

9. trans-4-Hydroxy-L-proline:NAD+ 5-oxidoreductase, EC 1.5.1.12, 1.5.1.2
   H(+) + H(+) + NADH(2-) + 1-pyrroline-3-hydroxy-5-carboxylate <-> NAD(+) + trans-4-hydroxy-L-proline zwitterion  (intracellular)
   Genes: Spith_1987

10. trans-4-Hydroxy-L-proline:(acceptor) oxidoreductase, EC 1.5.-.-, 1.5.1.12, 1.5.99.8
   H(+) + FADH2 + 1-pyrroline-3-hydroxy-5-carboxylate <-> trans-4-hydroxy-L-proline zwitterion + FAD  (intracellular)
   Genes: Spith_1987

11. L-Proline:NAD+ 5-oxidoreductase, EC 1.5.1.2, 1.5.99.8
   H(+) + H(+) + NADH(2-) + (S)-1-pyrroline-5-carboxylate <-> L-proline + NAD(+)  (intracellular)
   Genes: Spith_1987

12. L-glutamate:NAD+ oxidoreductase (deaminating), EC 1.4.1.2, 1.4.1.3, 1.4.1.4
   H2O + NAD(+) + L-glutamate <-> H(+) + NADH(2-) + NH4(+) + 2-oxoglutarate  (intracellular)
   Genes: Spith_1050 or Spith_1295

13. L-Glutamate:NADP+ oxidoreductase (deaminating), EC 1.4.1.13, 1.4.1.2, 1.4.1.3, 1.4.1.4
   H2O + NADP(+) + L-glutamate <-> H(+) + NH4(+) + 2-oxoglutarate + NADPH  (intracellular)
   Genes: Spith_1050 or Spith_1295

14. L-Glutamine amidohydrolase, EC 1.4.1.13, 1.4.7.1, 3.5.1.2, 3.5.1.38, 4.3.3.6, 6.3.5.4, 6.3.5.5
   H2O + L-glutamine zwitterion <-> NH4(+) + L-glutamate  (intracellular)
   Genes: Spith_0267

15. N2-Acetyl-L-ornithine:L-glutamate N-acetyltransferase, EC 2.3.1.35
   L-ornithinium(1+) + N-acetyl-L-glutamate(2-) <-> N(2)-acetyl-L-ornithine zwitterion + L-glutamate  (intracellular)
   Genes: Spith_1742

16. N2-Acetyl-L-ornithine amidohydrolase, EC 3.5.1.14, 3.5.1.16
   H2O + N(2)-acetyl-L-ornithine zwitterion <-> L-ornithinium(1+) + acetate  (intracellular)
   Genes: Spith_1742

17. ATP:L-glutamate 5-phosphotransferase, EC 2.7.2.11
   ATP + L-glutamate <-> L-gamma-glutamyl phosphate(2-) + ADP  (intracellular)
   Genes: Spith_2029

18. L-glutamate-5-semialdehyde:NADP+ 5-oxidoreductase (phosphorylating), EC 1.2.1.41
   H(+) + L-gamma-glutamyl phosphate(2-) + NADPH <-> L-glutamic 5-semialdehyde zwitterion + NADP(+) + phosphate  (intracellular)
   Genes: Spith_2028

19. L-proline:(acceptor) oxidoreductase, EC 1.5.99.8
   H(+) + AH2 + (S)-1-pyrroline-5-carboxylate <-> L-proline + an oxidized electron acceptor  (intracellular)
   Genes: Spith_1987

20. ATP:N-acetyl-L-glutamate 5-phosphotransferase, EC 2.7.2.8
   ATP + N-acetyl-L-glutamate(2-) <-> N-acetyl-L-gamma-glutamyl phosphate(3-) + ADP  (intracellular)
   Genes: Spith_2054

21. D-4-Hydroxy-2-oxoglutarate glyoxylate-lyase, EC 4.1.1.3, 4.1.2.14, 4.1.3.16
   pyruvate + glyoxylate <-> D-4-hydroxy-2-oxoglutarate  (intracellular)
   Genes: Spith_2199 or Spith_2201 or Spith_0399

22. L-arginine carboxy-lyase (agmatine-forming), EC 4.1.1.19
   H(+) + L-argininium(1+) <-> CO(2) + agmatinium(2+)  (intracellular)
   Genes: Spith_0585

23. Agmatine amidinohydrolase, EC 3.5.3.11
   H2O + agmatinium(2+) <-> urea + putrescine  (intracellular)
   Genes: Spith_0284

24. carboxyspermidine carboxy-lyase (spermidine-forming), EC 4.1.1.-, 4.1.1.96
   H(+) + carboxyspermidine <-> spermidine(3+) + CO(2)  (intracellular)
   Genes: Spith_0283

25. carboxynorspermidine carboxy-lyase (norspermidine-forming), EC 4.1.1.-, 4.1.1.96
   H(+) + carboxynorspermidine <-> CO(2) + bis(3-azaniumylpropyl)azanium  (intracellular)
   Genes: Spith_0283

Subsystem: Arginine and proline metabolism